Nitrogen metabolism in an organism or community that the file does not name
Subsystem of SRR9220085.asm1 (Gibbons-Lab/2021_microbiome_course_data), a genome-scale metabolic model of an organism or community that the file does not name. It holds 6 reactions and 4 genes.
The model file names no subsystems; reactions are grouped by the subsystem or pathway that their identifiers have in BiGG, VMH, KEGG or MetaCyc, so a group may be only a fragment of its pathway.

1. Allantoinase, EC 3.5.2.5
   Allantoin + H2O → Allantoate + H+  (cytosol)
   Genes: k141_11_333

2. Carboxylic acid dissociation
   CO2 + H2O ⇌ Carbonic acid  (cytosol)
   Genes: k141_23_447

3. Nitrite Reductase (Ubiquinole-8, periplasm)
   2 H+ [periplasm] + Nitrite [periplasm] + 3 Ubiquinol-8 [cytosol] → 2 H2O [periplasm] + Ammonium [periplasm] + 3 Ubiquinone-8 [cytosol]

4. Ureidoglycolate hydrolase, EC 3.5.1.116, 3.5.3.19
   H2O + 2 H+ + (-)-Ureidoglycolate → CO2 + Glyoxylate + 2 Ammonium  (cytosol)

5. Glutamate dehydrogenase (NAD), EC 1.4.1.2, 1.4.1.3, 1.4.1.4
   L-Glutamate + H2O + NAD+ ⇌ 2-Oxoglutarate + 2 H+ + NADH + Ammonia  (cytosol)
   Genes: k141_23_453

6. L-glutamate ferredoxin oxidoreductase, EC 1.4.7.1
   2-Oxoglutarate + 2 Reduced ferredoxin + L-Glutamine + 2 H+ → 2 Oxidized ferredoxin + 2 L-Glutamate  (cytosol)
   Genes: k141_11_321